m9-EX_glc_e:2.48-EX_glcn_e:2.48-EX_fru_e:0.44Context_Model (extrevaro/e-merlin): Glyoxylate Metabolism
Organism: Pseudomonas putida KT2440
4 reactions and 4 genes.
The model file names no subsystems; reactions are grouped by the subsystem or pathway that their identifiers have in BiGG, VMH, KEGG or MetaCyc, so a group may be only a fragment of its pathway.

reaction | equation | compartment | EC | gene rule | PMID
Glyoxalate carboligase | 2 Glyoxylate + H+ => 2-Hydroxy-3-oxopropanoate + CO2 | cytosol | 4.1.1.47 | PP_4297 | -
Glycerate kinase | ATP C10H12N5O13P3 + (R)-Glycerate => 3-Phospho-D-glycerate + ADP C10H12N5O10P2 + H+ | cytosol | 2.7.1.31 | PP_3178 | -
Glycolate dehydrogenase (NAD) | Glyoxylate + H+ + NADH => Glycolate C2H3O3 + NAD+ | cytosol | 1.1.1.26, 1.1.1.29, 1.1.1.79 | PP_0762 | -
Glycolate dehydrogenase (NADP) | Glyoxylate + H+ + NADPH => Glycolate C2H3O3 + NADP+ | cytosol | 1.1.1.79 | PP_4300 | -